Organism: Aeromonas salmonicida
Category: Metabolite Pathway / Metabolic
Propagated by homology from SMP0653493

Description
The metabolism of 1-Acyl-sn-glycero-3-phosphoethanolamine compounds represents a tightly coordinated sequence of biosynthetic and degradative processes that connect lipid metabolism with central carbon pathways such as glycolysis. The pathway typically begins with the formation of glycerol 3-phosphate, generated through the NADPH-dependent reduction of dihydroxyacetone phosphate (DHAP) by glycerol-3-phosphate dehydrogenase, linking the lipid pathway to glycolytic intermediates. This glycerol 3-phosphate then serves as a foundational scaffold for phospholipid biosynthesis. In the first acylation step, glycerol-3-phosphate acyltransferase transfers an acyl group from a corresponding acyl-CoA (such as lauroyl-, myristoyl-, or palmitoyl-CoA) to the sn-1 position, producing a lysophosphatidic acid (LysoPA) species. A second acyl chain, typically unsaturated, is added at the sn-2 position by 1-acylglycerol-3-phosphate O-acyltransferase, forming a fully acylated phosphatidic acid (PA). This PA is then activated by CDP-diglyceride synthetase using cytidine triphosphate (CTP) to yield CDP-diacylglycerol (CDP-DG), a key intermediate in the biosynthesis of phospholipids. Through the action of phosphatidylserine synthase, L-serine is incorporated to form phosphatidylserine (PS), which is subsequently decarboxylated by phosphatidylserine decarboxylase to produce phosphatidylethanolamine (PE). This PE can then undergo N-acylation of its ethanolamine headgroup, catalyzed by phospholipase A1, which transfers an additional acyl group (often saturated) from an acyl-CoA to form 1-Acyl-sn-glycero-3-phosphoethanolamine (N-acyl-PE). At this point, the N-acyl-PE molecule may function as a membrane-associated signaling or structural lipid. However, it can also be routed back into central metabolism. Glycerophosphoryl diester phosphodiesterase hydrolyzes the compound to yield 1-acyl-sn-glycerol 3-phosphate, ethanolamine, and a proton. The liberated ethanolamine is further catabolized by ethanolamine ammonia-lyase, which converts it into acetaldehyde and ammonia. Acetaldehyde is then oxidized by acetaldehyde dehydrogenase in the presence of NAD⁺ and Coenzyme A to form acetyl-CoA, a core metabolic intermediate that feeds directly into the TCA cycle or glycolysis via the acetyl-CoA.

Pathway: 1-Acyl-sn-glycero-3-phosphoglycerol (N-C12:0) metabolism (SMP0681561)